Path2Models BMID000000141502: Reactions with no subsystem (part 5 of 7)
Organism: Escherichia coli O139:H28 (strain E24377A / ETEC)
979 reactions and 763 genes.

- H(+) + cobalt-precorrin-6A + NADPH <=> cobalt-precorrin-6B + NADP(+) in the intracellular. MNXR1262_i, no gene assigned.
- H(+) + S-adenosyl-L-homocysteine + cobalt-precorrin-7 <=> S-adenosyl-L-methionine + cobalt-precorrin-6B in the intracellular. MNXR17541_i (EC 2.1.1.-), no gene assigned.
- H(+) + S-adenosyl-L-homocysteine + a tRNA containing 5-methyluridine54 <=> S-adenosyl-L-methionine + a tRNA uridine54 in the intracellular. MNXR64212_i (EC 2.1.1.35), encoded by MetaCyc_GH7P_4485_MONOMER.
- H(+) + N2-methylguanine2445 in 23S rRNA + S-adenosyl-L-homocysteine <=> guanine2445 in 23S rRNA + S-adenosyl-L-methionine in the intracellular. MNXR57388_i (EC 2.1.1.173), encoded by MetaCyc_GH7P_1055_MONOMER.
- S-adenosyl-L-homocysteine + N7-methylguanine46 in tRNA <=> guanine46 in tRNA + S-adenosyl-L-methionine in the intracellular. MNXR24845_i (EC 2.1.1.33), encoded by MetaCyc_GH7P_3288_MONOMER.
- H(+) + 5-methyluracil747 in 23S rRNA + S-adenosyl-L-homocysteine <=> uracil747 in 23S rRNA + S-adenosyl-L-methionine in the intracellular. MNXR57399_i (EC 2.1.1.189), encoded by MetaCyc_GH7P_3072_MONOMER.
- S-adenosyl-L-methionine + peptidyl-glutamate <=> a protein-L-glutamate--O5-methyl-ester + S-adenosyl-L-homocysteine in the intracellular. MNXR61903_i (EC 2.1.1.80), encoded by MetaCyc_GH7P_2102_MONOMER.
- methanol + peptidyl-glutamate <=> a protein-L-glutamate--O5-methyl-ester + H2O in the intracellular. MNXR62022_i (EC 3.1.1.61), encoded by MetaCyc_GH7P_2101_MONOMER.
- H(+) + S-adenosyl-L-homocysteine + N1-methylguanine9 in tRNA <=> guanine9 in tRNA + S-adenosyl-L-methionine in the intracellular. MNXR57541_i (EC 2.1.1.221), encoded by MetaCyc_GH7P_2874_MONOMER.
- H(+) + S-adenosyl-L-homocysteine + N1-methylguanine37 in tRNA <=> guanine37 in tRNA + S-adenosyl-L-methionine in the intracellular. MNXR57540_i (EC 2.1.1.228), encoded by MetaCyc_GH7P_2874_MONOMER.
- 3 H(+) + 5'-deoxyadenosine + formate + L-methionine zwitterion + 4-amino-2-methyl-5-phosphonatomethylpyrimidine(2-) + carbon monoxide <=> S-adenosyl-L-methionine + 5-amino-1-(5-phosphonato-D-ribosyl)imidazol-3-ium in the intracellular. MNXR57577_i (EC 4.1.99.17), encoded by MetaCyc_GH7P_4517_MONOMER.
- H(+) + S-adenosyl-L-homocysteine + a protein L-β-isoaspartate α-methyl ester <=> S-adenosyl-L-methionine + a [protein]-L-β-isoaspartate in the intracellular. MNXR19361_i (EC 2.1.1.77), encoded by MetaCyc_GH7P_3027_MONOMER.
- H(+) + a 2'-O-methylguanosine18 in tRNA + S-adenosyl-L-homocysteine <=> S-adenosyl-L-methionine + a guanosine18 in tRNA in the intracellular. MNXR56999_i (EC 2.1.1.34), encoded by MetaCyc_GH7P_4130_MONOMER.
- H(+) + S-adenosyl-L-homocysteine + a phospholipid cyclopropane fatty acid <=> a phospholipid olefinic fatty acid + S-adenosyl-L-methionine in the intracellular. S-Adenosyl-L-methionine:unsaturated-phospholipid methyltransferase (cyclizing) (EC 2.1.1.79), encoded by MetaCyc_GH7P_1860_MONOMER.
- precorrin-7: C44H52N4O14 + S-adenosyl-L-methionine <=> precorrin-8X(7-) + S-adenosyl-L-homocysteine + 2 H(+) in the intracellular. RXN-13826, no gene assigned.
- precorrin-6B + S-adenosyl-L-methionine <=> precorrin-7: C44H52N4O14 + S-adenosyl-L-homocysteine + CO(2) + 3 H(+) in the intracellular. RXN-13824, no gene assigned.
- 2 H(+) + precorrin-4(8-) + S-adenosyl-L-homocysteine <=> S-adenosyl-L-methionine + precorrin-3B in the intracellular. MNXR36765_i (EC 2.1.1.131), no gene assigned.
- 2 H(+) + S-adenosyl-L-methionine + cobalt-precorrin-7 <=> CO(2) + S-adenosyl-L-homocysteine + cobalt-precorrin-8x in the intracellular. MNXR9219_i (EC 2.1.1.196), no gene assigned.
- cobalt-precorrin-8x <=> cobyrinate in the intracellular. MNXR37818_i, no gene assigned.
- 2 H2O + 2 ATP + 2 L-glutamine zwitterion + cobyrinate <=> 3 H(+) + 2 ADP + 2 L-glutamate + 2 phosphate + cob(II)yrinic acid a,c diamide(4-) in the intracellular. MNXR63614_i (EC 6.3.5.11), no gene assigned.
- 3 H(+) + flavin mononucleotide + 2 cob(I)yrinate a,c-diamide <=> FMNH2 + 2 cob(II)yrinic acid a,c diamide(4-) in the intracellular. MNXR62101_i (EC 1.16.8.1), encoded by MetaCyc_GH7P_707_MONOMER.
- H(+) + H2O + glycolaldehyde + flavin mononucleotide + HSO(3)(-) <=> 2-hydroxyethane-1-sulfonate + FMNH2 + dioxygen in the intracellular. MNXR55404_i (EC 1.14.14.5), encoded by MetaCyc_GH7P_1029_MONOMER.
- H(+) + butanal + H2O + flavin mononucleotide + HSO(3)(-) <=> FMNH2 + dioxygen + butane-1-sulfonate in the intracellular. MNXR55407_i (EC 1.14.14.5), encoded by MetaCyc_GH7P_1029_MONOMER.
- 2 H(+) + 2 superoxide <=> hydrogen peroxide + dioxygen in the intracellular. superoxide:superoxide oxidoreductase (EC 1.15.1.1), encoded by MetaCyc_GH7P_1842_MONOMER or MetaCyc_GH7P_1854_MONOMER or MetaCyc_GH7P_4420_MONOMER.
- H(+) + (2Z,4E)-2-hydroxy-6-oxonona-2,4-diene-1,9-dioate <=> dioxygen + 3-(2,3-dihydroxyphenyl)propanoate in the intracellular. MNXR61452_i (EC 1.13.11.16), encoded by MetaCyc_GH7P_370_MONOMER.
- H(+) + 2 nitrate + NADP(+) <=> 2 nitric oxide + 2 dioxygen + NADPH in the intracellular. nitric oxide, NADPH2:oxygen oxidoreductase (EC 1.14.12.17), encoded by MetaCyc_GH7P_2818_MONOMER.
- H2O + 2 an oxidized pseudoazurin + dinitrogen oxide <=> 2 H(+) + a reduced pseudoazurin + 2 nitric oxide in the intracellular. MNXR22275_i (EC 1.7.9.-), encoded by MetaCyc_GH7P_2979_MONOMER.
- 2 Fe(2+) + 2 dioxygen <=> 2 Fe(3+) + 2 superoxide in the intracellular. MNXR22215_i, no gene assigned.
- H(+) + Fe(2+) + hydrogen peroxide <=> Fe(3+) + H2O + hydroxyl in the intracellular. MNXR62621_i, no gene assigned.
- H(+) + 8-oxo-dGTP <=> dGTP(3-) + hydroxyl in the intracellular. MNXR62372_i, no gene assigned.
- H(+) + 8-oxo-GTP <=> GTP + hydroxyl in the intracellular. MNXR62371_i, no gene assigned.
- 2 H(+) + diphosphate(3-) + AMP + glutamyl-queuosine at position 34 of a tRNAAsp <=> ATP + L-glutamate + queuosine at position 34 of a tRNAAsp in the intracellular. MNXR63924_i (EC 2.4.1.-), encoded by MetaCyc_GH7P_147_MONOMER.
- 2 H(+) + S-adenosyl-L-homocysteine + cobalt-precorrin-6A <=> S-adenosyl-L-methionine + cobalt-precorrin-5B in the intracellular. MNXR9218_i (EC 2.1.1.195), no gene assigned.
- H2O + cobalt-precorrin-5A <=> H(+) + cobalt-precorrin-5B + acetaldehyde in the intracellular. MNXR9226_i (EC 3.7.1.12), no gene assigned.
- 4-fluoro-L-threonine zwitterion + acetaldehyde <=> L-threonine zwitterion + fluoroacetaldehyde in the intracellular. fluoroacetaldehyde:L-threonine aldehydetransferase (EC 2.2.1.8), no gene assigned.
- fluoroacetaldehyde + glycerone phosphate <=> 5-fluoro-5-deoxy-d-ribulose-1-phosphate in the intracellular. MNXR21689_i, no gene assigned.
- 5-fluoro-5-deoxy-D-ribose-1-phosphate <=> 5-fluoro-5-deoxy-d-ribulose-1-phosphate in the intracellular. MNXR21688_i (EC 5.3.1.-), no gene assigned.
- 2 H2O + dihydroxyphenyl-5-methyloxazoline-VibF + a VibB aryl-carrier protein <=> L-threonine zwitterion + 2,3-dihydroxybenzoate-VibB + a NRPS VibF in the intracellular. MNXR21145_i, no gene assigned.
- bis(3-azaniumylpropyl)azanium + 2,3-dihydroxybenzoate-VibB <=> norspermidine-2,3-dihydroxybenzoate + H2O + a VibB aryl-carrier protein in the intracellular. MNXR21146_i, no gene assigned.
- norspermidine-2,3-dihydroxybenzoate + dihydroxyphenyl-5-methyloxazoline-VibF <=> dihydroxyphenyl-5-methyloxazoline-norspermidine-2,3-dihydroxybenzoate + a NRPS VibF in the intracellular. MNXR21148_i, no gene assigned.
- vibriobactin + a NRPS VibF <=> dihydroxyphenyl-5-methyloxazoline-norspermidine-2,3-dihydroxybenzoate + dihydroxyphenyl-5-methyloxazoline-VibF in the intracellular. MNXR21149_i, no gene assigned.
- AMP + 2,3-dihydroxybenzoate-VibB <=> 2,3-dihydroxybenzoyl 5'-adenylate(1-) + a VibB aryl-carrier protein in the intracellular. MNXR21147_i, no gene assigned.
- H(+) + ATP + 2,3-dihydroxybenzoate <=> diphosphate(3-) + 2,3-dihydroxybenzoyl 5'-adenylate(1-) in the intracellular. ATP:2,3-dihydroxybenzoate adenylyltransferase (EC 2.7.7.58), encoded by MetaCyc_GH7P_609_MONOMER.
- a carboxy-adenylated small subunit of molybdopterin synthase + diphosphate(3-) <=> a small subunit of molybdopterin synthase + ATP in the intracellular. MNXR21418_i (EC 2.7.7.80), no gene assigned.
- H(+) + ATP + molybdopterin(3-) <=> diphosphate(3-) + adenylyl-molybdopterin in the intracellular. MNXR63502_i (EC 2.7.7.75), encoded by MetaCyc_GH7P_9_MONOMER.
- H(+) + molybdic acid + adenylyl-molybdopterin <=> 3 H(+) + AMP + H2O + MoO2-molybdopterin cofactor in the intracellular. adenylyl-molybdopterin:molybdate molybdate transferase (AMP-forming) (EC 2.10.1.1), encoded by MetaCyc_GH7P_892_MONOMER.
- H(+) + MoO2-molybdopterin cofactor + GTP <=> diphosphate(3-) + Mo(VI)-molybdopterin guanine dinucleotide in the intracellular. MNXR63860_i (EC 2.7.7.77), encoded by MetaCyc_GH7P_4353_MONOMER.
- diphosphate(3-) + Cyclic-Phosphate-Terminated-RNAs + AMP <=> 3-Prime-Phosphate-Terminated-RNAs + ATP in the intracellular. MNXR20777_i (EC 6.5.1.4), encoded by MetaCyc_GH7P_3874_MONOMER.
- 2'-deoxyribonucleoside triphosphate + DNA <=> diphosphate(3-) + DNA in the intracellular. Deoxynucleoside triphosphate:DNA deoxynucleotidyltransferase (EC 2.7.7.31, 2.7.7.49, 2.7.7.7), encoded by MetaCyc_GH7P_1318_MONOMER or MetaCyc_GH7P_1319_MONOMER or MetaCyc_GH7P_62_MONOMER or MetaCyc_GH7P_186_MONOMER or MetaCyc_GH7P_221_MONOMER or MetaCyc_GH7P_265_MONOMER or MetaCyc_GH7P_505_MONOMER or MetaCyc_GH7P_661_MONOMER or MetaCyc_GH7P_1211_MONOMER or MetaCyc_GH7P_2056_MONOMER or MetaCyc_GH7P_4187_MONOMER or MetaCyc_GH7P_4362_MONOMER or MetaCyc_GH7P_4811_MONOMER or MetaCyc_GH7P_4946_MONOMER.
- H2O + DNA <=> a 5'-phospho terminated DNA + a 3'-hydroxy terminated DNA in the intracellular. MNXR61647_i (EC 3.1.21.7), encoded by MetaCyc_GH7P_4955_MONOMER or MetaCyc_GH7P_4522_MONOMER.
- H2O + DNA <=> DNA + a nucleoside monophosphate in the intracellular. MNXR61634_i (EC 3.1.11.1), encoded by MetaCyc_GH7P_2286_MONOMER.
- a nucleoside monophosphate <=> RNase II degradation substrate mRNA in the intracellular. MNXR36848_i (EC 3.1.13.1), encoded by MetaCyc_GH7P_1848_MONOMER or MetaCyc_GH7P_3707_MONOMER or MetaCyc_GH7P_3989_MONOMER or MetaCyc_GH7P_1479_MONOMER.
- a tRNA precursor with a 5' extension and a long 3' trailer <=> a tRNA precursor with a 5' extension and a short 3' extension + a nucleoside monophosphate in the intracellular. MNXR37998_i (EC 3.1.13.1), encoded by MetaCyc_GH7P_1848_MONOMER or MetaCyc_GH7P_3707_MONOMER or MetaCyc_GH7P_3989_MONOMER or MetaCyc_GH7P_1479_MONOMER.
- a polycistronic tRNA precursor <=> a tRNA precursor with a 5' extension and a short 3' extension + a polycistronic tRNA precursor in the intracellular. MNXR24313_i (EC 3.1.26.12), encoded by MetaCyc_GH7P_1198_MONOMER or MetaCyc_GH7P_1848_MONOMER or MetaCyc_GH7P_3707_MONOMER or MetaCyc_GH7P_3989_MONOMER.
- a tRNA precursor with a 5' extension and a short 3' extension <=> a single-stranded RNA + a tRNA precursor with a short 3' extension in the intracellular. MNXR19665_i (EC 3.1.26.5), encoded by MetaCyc_GH7P_1848_MONOMER or MetaCyc_GH7P_3707_MONOMER or MetaCyc_GH7P_3989_MONOMER or MetaCyc_GH7P_4190_MONOMER.
- RNase E mRNA processing substrate <=> RNase E processing product mRNA + a single-stranded RNA in the intracellular. MNXR24321_i (EC 3.1.26.12), encoded by MetaCyc_GH7P_1198_MONOMER or MetaCyc_GH7P_1848_MONOMER or MetaCyc_GH7P_3707_MONOMER or MetaCyc_GH7P_3989_MONOMER.
- RNase E degradation substrate mRNA <=> a single-stranded RNA in the intracellular. MNXR19661_i (EC 3.1.26.12), encoded by MetaCyc_GH7P_1198_MONOMER or MetaCyc_GH7P_1848_MONOMER or MetaCyc_GH7P_3707_MONOMER or MetaCyc_GH7P_3989_MONOMER.
- 5S rRNA + 2 a single-stranded RNA <=> 9S rRNA in the intracellular. MNXR24322_i (EC 3.1.26.12), encoded by MetaCyc_GH7P_1198_MONOMER or MetaCyc_GH7P_1848_MONOMER or MetaCyc_GH7P_3707_MONOMER or MetaCyc_GH7P_3989_MONOMER.
- RNase G degradation substrate mRNA <=> 2 a single-stranded RNA in the intracellular. MNXR24323_i (EC 3.1.26.12), encoded by MetaCyc_GH7P_1198_MONOMER or MetaCyc_GH7P_1848_MONOMER or MetaCyc_GH7P_3707_MONOMER or MetaCyc_GH7P_3989_MONOMER.
- 23S rRNA <=> 2 a single-stranded RNA in the intracellular. MNXR24326_i (EC 3.1.27.6), encoded by MetaCyc_GH7P_628_MONOMER.
- messenger RNA <=> 2 a single-stranded RNA in the intracellular. MNXR61664_i (EC 3.1.26.-, 3.1.27.6), encoded by MetaCyc_GH7P_628_MONOMER.
- rRNA <=> 2 a single-stranded RNA in the intracellular. MNXR63952_i (EC 3.1.27.6), encoded by MetaCyc_GH7P_628_MONOMER.
- a tRNA precursor with a 5' extension <=> a single-stranded RNA + an uncharged tRNA in the intracellular. MNXR24308_i (EC 3.1.26.5), encoded by MetaCyc_GH7P_1848_MONOMER or MetaCyc_GH7P_3707_MONOMER or MetaCyc_GH7P_3989_MONOMER or MetaCyc_GH7P_4190_MONOMER.
- RNase III mRNA processing substrate <=> RNase III processing product mRNA + 2 a single-stranded RNA in the intracellular. MNXR19663_i (EC 3.1.26.3), encoded by MetaCyc_GH7P_1848_MONOMER or MetaCyc_GH7P_3707_MONOMER or MetaCyc_GH7P_3989_MONOMER or MetaCyc_GH7P_2834_MONOMER.
- ribonucleoside diphosphate + an uncharged tRNA <=> a tRNA precursor with a short 3' extension + phosphate in the intracellular. MNXR38000_i (EC 2.7.7.56), encoded by MetaCyc_GH7P_4121_MONOMER.
- a tRNA precursor with a short 3' extension <=> an uncharged tRNA + a nucleoside monophosphate in the intracellular. MNXR38002_i (EC 3.1.13.5), encoded by MetaCyc_GH7P_2015_MONOMER.
- a nucleoside monophosphate <=> mutated tRNA in the intracellular. MNXR38004_i (EC 3.1.13.1), encoded by MetaCyc_GH7P_1479_MONOMER.
- a tRNA precursor with a 5' extension and a long 3' trailer <=> a tRNA precursor with a 5' extension + a nucleoside monophosphate in the intracellular. MNXR37944_i (EC 3.1.13.1), encoded by MetaCyc_GH7P_1479_MONOMER.
- ribonucleoside diphosphate + a tRNA precursor with a 5' extension <=> a tRNA precursor with a 5' extension and a short 3' extension + phosphate in the intracellular. MNXR37999_i (EC 2.7.7.56), encoded by MetaCyc_GH7P_4121_MONOMER.
- a tRNA precursor with a 5' extension and a short 3' extension <=> a tRNA precursor with a 5' extension + a nucleoside monophosphate in the intracellular. MNXR38001_i (EC 3.1.13.5), encoded by MetaCyc_GH7P_2015_MONOMER.
- H2O + a nucleoside monophosphate <=> ribonucleoside + phosphate in the intracellular. 5'-ribonucleotide phosphohydrolase (EC 3.1.3.31, 3.1.3.5), encoded by MetaCyc_GH7P_695_MONOMER or MetaCyc_GH7P_516_MONOMER or MetaCyc_GH7P_3028_MONOMER or MetaCyc_GH7P_4948_MONOMER.
- double-stranded DNA <=> a nucleoside monophosphate + double-stranded DNA in the intracellular. MNXR61635_i (EC 3.1.11.3), encoded by MetaCyc_GH7P_798_MONOMER.
- H2O + ribonucleoside triphosphate <=> H(+) + diphosphate(3-) + a nucleoside monophosphate in the intracellular. MNXR36946_i (EC 3.6.1.19), encoded by MetaCyc_GH7P_101_MONOMER or MetaCyc_GH7P_3068_MONOMER.
- H2O + single-stranded DNA <=> a single-stranded oligodeoxyribonucleotide + a nucleoside monophosphate in the intracellular. MNXR61637_i (EC 3.1.11.6), encoded by MetaCyc_GH7P_451_MONOMER.
- DNA <=> DNA + a nucleoside monophosphate in the intracellular. MNXR36846_i (EC 3.1.11.2), encoded by MetaCyc_GH7P_1957_MONOMER.
- H2O + a RNA-DNA hybrid <=> DNA + a nucleoside monophosphate in the intracellular. MNXR61655_i (EC 3.1.26.4), encoded by MetaCyc_GH7P_185_MONOMER or MetaCyc_GH7P_220_MONOMER.
- a nucleoside monophosphate + polynucleotide <=> a tRNA precursor in the intracellular. MNXR61640_i (EC 3.1.13.5), encoded by MetaCyc_GH7P_2015_MONOMER.
- H2O + a tRNA precursor <=> mature tRNA + a single-stranded oligoribonucleotide in the intracellular. MNXR61653_i (EC 3.1.26.11), encoded by MetaCyc_GH7P_2546_MONOMER.
- ATP + a tRNA precursor + 2 CTP(3-) <=> 3 diphosphate(3-) + a tRNA containing a 3' CCA end in the intracellular. MNXR24844_i (EC 2.7.7.72), encoded by MetaCyc_GH7P_3500_MONOMER.
- H(+) + canavaninosuccinate + diphosphate(3-) + AMP <=> O-ureidohomoserine + ATP + L-aspartate(1-) in the intracellular. MNXR20784_i (EC 6.3.4.5), encoded by MetaCyc_GH7P_3635_MONOMER.
- carbamoyl phosphate(2-) + L-canaline <=> O-ureidohomoserine + phosphate in the intracellular. MNXR23556_i (EC 2.1.3.-), encoded by MetaCyc_GH7P_3178_MONOMER.
- an L-amino acid + L-aspartate(1-) <=> a dipetide with aspartate at N-terminal + H2O in the intracellular. MNXR36924_i (EC 3.4.13.21), encoded by MetaCyc_GH7P_4547_MONOMER.
- H(+) + 2 phosphate <=> diphosphate(3-) + H2O in the intracellular. diphosphate phosphohydrolase (EC 3.6.1.1), encoded by MetaCyc_GH7P_4776_MONOMER.
- Dimethylallyl diphosphate + polynucleotide <=> diphosphate(3-) + a tRNA containing N6-dimethylallyladenosine in the intracellular. MNXR63935_i (EC 2.5.1.75), encoded by MetaCyc_GH7P_4710_MONOMER.
- ATP + a glutamine synthase <=> diphosphate(3-) + adenylyl-glutamine synthase in the intracellular. MNXR20434_i (EC 2.7.7.42), encoded by MetaCyc_GH7P_3497_MONOMER.
- a biotinylated [BCCP monomer] + diphosphate(3-) + AMP <=> a [biotin-carboxyl-carrier protein monomer] + ATP + biotin in the intracellular. MNXR20176_i (EC 6.3.4.15), encoded by MetaCyc_GH7P_4493_MONOMER.
- thioredoxin + biotinate sulfoxide <=> thioredoxin disulfide + H2O + biotin in the intracellular. MNXR63936_i (EC 1.-.-.-), encoded by MetaCyc_GH7P_4024_MONOMER.
- thioredoxin + ribonucleoside triphosphate <=> thioredoxin disulfide + H2O + 2'-deoxyribonucleoside triphosphate in the intracellular. 2'-Deoxyribonucleoside triphosphate:oxydized-thioredoxin 2'-oxidoreductase (EC 1.17.4.2), encoded by MetaCyc_GH7P_4790_MONOMER.
- thioredoxin + a protein-L-methionine-(S)-S-oxide <=> thioredoxin disulfide + H2O + L-methionine zwitterion in the intracellular. MNXR63596_i (EC 1.8.4.11), encoded by MetaCyc_GH7P_4770_MONOMER.
- H2O + a protein with N-terminal methionine <=> L-methionine zwitterion + a peptide in the intracellular. MNXR61744_i (EC 3.4.11.18), encoded by MetaCyc_GH7P_170_MONOMER.
- thioredoxin + a protein-L-methionine-(R)-S-oxide <=> thioredoxin disulfide + H2O + L-methionine zwitterion in the intracellular. MNXR61474_i (EC 1.8.4.12), encoded by MetaCyc_GH7P_1987_MONOMER.
- thioredoxin <=> thioredoxin disulfide + 2 e(-) in the intracellular. MNXR64198_i, no gene assigned.
- H2 <=> 2 H(+) + 2 e(-) in the intracellular. Reduced ferredoxin:dinitrogen oxidoreductase (ATP-hydrolysing) (EC 1.18.6.1), encoded by MetaCyc_GH7P_2746_MONOMER or MetaCyc_GH7P_2751_MONOMER or MetaCyc_GH7P_2995_MONOMER.
- thioredoxin + ribonucleoside diphosphate <=> thioredoxin disulfide + H2O + 2'-deoxyribonucleoside diphosphate in the intracellular. 2'-Deoxyribonucleoside diphosphate:oxidized-thioredoxin 2'-oxidoreductase (EC 1.17.4.1), encoded by MetaCyc_GH7P_2513_MONOMER or MetaCyc_GH7P_2514_MONOMER or MetaCyc_GH7P_2940_MONOMER or MetaCyc_GH7P_2941_MONOMER.
- H2O + peptidoglycan <=> N-acetylmuramate + a peptide in the intracellular. MNXR61806_i (EC 3.4.24.32, 3.5.1.28), encoded by MetaCyc_GH7P_2969_MONOMER or MetaCyc_GH7P_111_MONOMER or MetaCyc_GH7P_934_MONOMER or MetaCyc_GH7P_2702_MONOMER or MetaCyc_GH7P_3120_MONOMER or MetaCyc_GH7P_4707_MONOMER.
- H2O + a O-sialoglycoprotein <=> a peptide in the intracellular. MNXR61809_i (EC 3.4.24.57), encoded by MetaCyc_GH7P_2018_MONOMER or MetaCyc_GH7P_3509_MONOMER.
- H2O + protein polypeptide chain <=> a peptide in the intracellular. MNXR61807_i (EC 3.4.24.-, 3.4.24.55, 3.4.24.76, 3.4.24.77), encoded by MetaCyc_GH7P_1459_MONOMER or MetaCyc_GH7P_1975_MONOMER or MetaCyc_GH7P_3705_MONOMER or MetaCyc_GH7P_3124_MONOMER.
- oligopeptide <=> a peptide in the intracellular. MNXR61783_i (EC 3.4.21.83, 3.4.24.16, 3.4.24.70), encoded by MetaCyc_GH7P_1459_MONOMER or MetaCyc_GH7P_1975_MONOMER or MetaCyc_GH7P_3705_MONOMER or MetaCyc_GH7P_2059_MONOMER or MetaCyc_GH7P_3959_MONOMER.
- H2O + protein polypeptide chain <=> an L-amino acid + a peptide in the intracellular. MNXR61741_i (EC 3.4.11.-, 3.4.11.13, 3.4.11.22, 3.4.11.23), encoded by MetaCyc_GH7P_2656_MONOMER or MetaCyc_GH7P_2788_MONOMER.
- L-proline + an L-amino acid <=> a dipeptide with proline at carboxy terminal + H2O in the intracellular. MNXR36926_i (EC 3.4.13.9), encoded by MetaCyc_GH7P_4344_MONOMER.
- H2O + a peptide with a leader sequence <=> a leader sequence + a peptide in the intracellular. MNXR61786_i (EC 3.4.21.89), encoded by MetaCyc_GH7P_2835_MONOMER.
- H2O + oligopeptide <=> a peptide + dipeptide in the intracellular. MNXR61756_i (EC 3.4.14.2, 3.4.14.4, 3.4.15.1, 3.4.15.4, 3.4.15.5), encoded by MetaCyc_GH7P_1733_MONOMER.
- diphosphate(3-) + RNA <=> RNA + ribonucleoside triphosphate in the intracellular. MNXR14612_i (EC 2.7.7.48, 2.7.7.6), encoded by MetaCyc_GH7P_3758_MONOMER or MetaCyc_GH7P_4128_MONOMER or MetaCyc_GH7P_4509_MONOMER or MetaCyc_GH7P_4510_MONOMER.
- RNA + H2O <=> a 3' phosphooligonucleotide + nucleoside 3'-phosphate in the intracellular. MNXR61660_i (EC 3.1.27.1, 3.1.27.5), encoded by MetaCyc_GH7P_1848_MONOMER or MetaCyc_GH7P_3707_MONOMER or MetaCyc_GH7P_3989_MONOMER.
- H2O + a nucleoside 2',3'-cyclic phosphate <=> H(+) + nucleoside 3'-phosphate in the intracellular. Nucleoside-2',3'-cyclic-phosphate 3'-nucleotidohydrolase (EC 3.1.4.16), encoded by MetaCyc_GH7P_4764_MONOMER.
- RNA + ribonucleoside diphosphate <=> RNA + phosphate in the intracellular. MNXR17217_i (EC 2.7.7.56, 2.7.7.8), encoded by MetaCyc_GH7P_3626_MONOMER or MetaCyc_GH7P_4121_MONOMER.
- H(+) + ATP + ribonucleoside diphosphate <=> ribonucleoside triphosphate + ADP in the intracellular. ATP:nucleoside-diphosphate phosphotransferase (EC 2.7.4.6), encoded by MetaCyc_GH7P_2783_MONOMER.
- 3 H(+) + 6 diphosphate(3-) + 6 AMP + enterobactin <=> 6 ATP + 3 2,3-dihydroxybenzoate + 3 L-serine in the intracellular. 2,3-dihydroxybenzoate:L-serine ligase (EC 6.3.2.14), encoded by MetaCyc_GH7P_601_MONOMER.
- 2 H(+) + L-3-oxoalaninate + NADPH <=> NADP(+) + L-serine in the intracellular. L-serine:NADP+ 3-oxidoreductase (EC 1.1.1.276), encoded by MetaCyc_GH7P_1734_MONOMER.
- H(+) + 3-keto-beta-D-galactose + NADPH <=> beta-D-galactose + NADP(+) in the intracellular. MNXR27149_i (EC 1.1.1.-), no gene assigned.
- 2 H2O + XLLG xyloglucan oligosaccharide <=> 2 beta-D-galactose + XXXG xyloglucan oligosaccharide in the intracellular. MNXR22118_i (EC 3.2.1.23), encoded by MetaCyc_GH7P_366_MONOMER or MetaCyc_GH7P_3524_MONOMER.
- H2O + XLXG xyloglucan oligosaccharide <=> beta-D-galactose + XXXG xyloglucan oligosaccharide in the intracellular. MNXR22117_i (EC 3.2.1.23), encoded by MetaCyc_GH7P_366_MONOMER or MetaCyc_GH7P_3524_MONOMER.
- H2O + XXLG xyloglucan oligosaccharide <=> beta-D-galactose + XXXG xyloglucan oligosaccharide in the intracellular. MNXR22116_i (EC 3.2.1.23), encoded by MetaCyc_GH7P_366_MONOMER or MetaCyc_GH7P_3524_MONOMER.
- H2O + a beta-D-galactoside <=> beta-D-galactose + a non galactosylated galactose acceptor in the intracellular. MNXR61701_i (EC 3.2.1.23), encoded by MetaCyc_GH7P_366_MONOMER or MetaCyc_GH7P_3524_MONOMER.
- H2O + alpha-lactose <=> beta-D-glucose + beta-D-galactose in the intracellular. MNXR61892_i (EC 3.2.1.108, 3.2.1.23), encoded by MetaCyc_GH7P_366_MONOMER or MetaCyc_GH7P_3524_MONOMER.
- H2O + 3'-ketolactose <=> beta-D-glucose + 3-keto-beta-D-galactose in the intracellular. 3-Ketolactose galactohydrolase (EC 3.2.1.23), encoded by MetaCyc_GH7P_366_MONOMER or MetaCyc_GH7P_3524_MONOMER.
- H2O + beta-melibiose <=> beta-D-glucose + alpha-D-galactose in the intracellular. MNXR20123_i (EC 3.2.1.22), encoded by MetaCyc_GH7P_3361_MONOMER or MetaCyc_GH7P_4654_MONOMER.
- H2O + neolinustatin <=> beta-D-glucose + lotaustralin in the intracellular. MNXR63104_i (EC 3.2.1.21), encoded by MetaCyc_GH7P_2404_MONOMER.
- beta-D-glucose + a non glucosylated glucose acceptor <=> beta-D-glucoside + H2O in the intracellular. MNXR49061_i (EC 3.2.1.21), encoded by MetaCyc_GH7P_2404_MONOMER.
- 2 beta-D-glucose <=> beta-cellobiose + H2O in the intracellular. cellobiose glucohydrolase (EC 3.2.1.108, 3.2.1.21, 3.2.1.74), encoded by MetaCyc_GH7P_2404_MONOMER.
- H2O + linustatin <=> beta-D-glucose + linamarin in the intracellular. MNXR63103_i (EC 3.2.1.21), encoded by MetaCyc_GH7P_2404_MONOMER.
- H2O + cis-beta-D-glucosyl-2-hydroxycinnamate <=> beta-D-glucose + cis-2-coumarate in the intracellular. MNXR23025_i (EC 3.2.1.21), encoded by MetaCyc_GH7P_2404_MONOMER.
- H2O + (R)-4-hydroxymandelonitrile beta-D-glucoside <=> beta-D-glucose + hydrogen cyanide + 4-hydroxybenzaldehyde in the intracellular. MNXR63102_i (EC 3.2.1.21), encoded by MetaCyc_GH7P_2404_MONOMER.
- H2O + 6-phosphonato-beta-D-glucosyl-(1->4)-D-glucose(2-) <=> beta-D-glucose + beta-D-glucose 6-phosphate(2-) in the intracellular. MNXR61839_i (EC 3.2.1.86), encoded by MetaCyc_GH7P_1721_MONOMER or MetaCyc_GH7P_4206_MONOMER or MetaCyc_GH7P_1940_MONOMER or MetaCyc_GH7P_2985_MONOMER or MetaCyc_GH7P_3211_MONOMER.
- beta-D-fructofuranose + beta-D-glucose 6-phosphate(2-) <=> sucrose 6(F)-phosphate(2-) + H2O in the intracellular. MNXR19759_i (EC 3.2.1.26), encoded by MetaCyc_GH7P_2630_MONOMER or MetaCyc_GH7P_3363_MONOMER.
- beta-D-glucose 6-phosphate(2-) + L-lysinium(1+) <=> fructoselysine-6-phosphate + H2O in the intracellular. MNXR24374_i, encoded by MetaCyc_GH7P_3821_MONOMER.
- H(+) + fructoselysine-6-phosphate + ADP <=> fructoselysine + ATP in the intracellular. R08124 (EC 2.7.1.-), encoded by MetaCyc_GH7P_3823_MONOMER.
- fructoselysine <=> psicoselysine in the intracellular. MNXR24182_i, encoded by MetaCyc_GH7P_3822_MONOMER.
- H(+) + pyruvate + isothiocyanic acid <=> H(+) + 3-mercaptopyruvate + hydrogen cyanide in the intracellular. 3-mercaptopyruvate:cyanide sulfurtransferase (EC 2.8.1.2), encoded by MetaCyc_GH7P_2786_MONOMER.
- stachyose + H2O <=> alpha-D-galactose + raffinose in the intracellular. MNXR21524_i (EC 3.2.1.22), encoded by MetaCyc_GH7P_3361_MONOMER or MetaCyc_GH7P_4654_MONOMER.
- A + alpha-D-galactose <=> H2O + alpha-D-galactoside in the intracellular. MNXR62547_i (EC 3.2.1.22), encoded by MetaCyc_GH7P_3361_MONOMER or MetaCyc_GH7P_4654_MONOMER.
- H(+) + alpha-D-galactose 1-phosphate(2-) + ADP <=> ATP + alpha-D-galactose in the intracellular. MNXR20373_i (EC 2.7.1.6), encoded by MetaCyc_GH7P_778_MONOMER.
- beta-D-galactose <=> alpha-D-galactose in the intracellular. MNXR8754_i (EC 5.1.3.3, 5.1.3.-), encoded by MetaCyc_GH7P_777_MONOMER or MetaCyc_GH7P_1989_MONOMER or MetaCyc_GH7P_2810_MONOMER or MetaCyc_GH7P_4382_MONOMER.
- 2 H(+) + a citrate lyase apo-[acyl-carrier protein] + 2'-(5''-triphosphoribosyl)-3'-dephospho-CoA <=> diphosphate(3-) + a citrate lyase holo-[acyl-carrier protein] in the intracellular. MNXR61616_i (EC 2.7.7.61), encoded by MetaCyc_GH7P_631_MONOMER.
- diphosphate(3-) + AMP + a (R)-2-hydroxy straight chain 2,3,4-saturated fatty acyl CoA <=> CoA + ATP + a (R)-2-hydroxy straight chain 2,3,4-saturated fatty acid in the intracellular. MNXR64146_i (EC 6.2.1.-), no gene assigned.
- diphosphate(3-) + AMP + α-linolenoyl-CoA <=> CoA + ATP + alpha-linolenate in the intracellular. MNXR55347_i (EC 6.2.1.3), encoded by MetaCyc_GH7P_337_MONOMER or MetaCyc_GH7P_3423_MONOMER or MetaCyc_GH7P_2016_MONOMER.
- diphosphate(3-) + AMP + eicosapentaenoyl-CoA <=> CoA + all-cis-5,8,11,14,17-icosapentaenoate + ATP in the intracellular. MNXR62726_i (EC 6.2.1.3), encoded by MetaCyc_GH7P_337_MONOMER or MetaCyc_GH7P_3423_MONOMER or MetaCyc_GH7P_2016_MONOMER.
- caprate + CoA + ATP <=> diphosphate(3-) + AMP + decanoyl-CoA in the intracellular. MNXR1994_i (EC 6.2.1.3), encoded by MetaCyc_GH7P_337_MONOMER or MetaCyc_GH7P_3423_MONOMER.
- a 2-methyl branched 2,3,4-saturated fatty acid: + CoA + ATP <=> a 2-methyl branched 2,3,4-saturated fatty acyl-CoA: + diphosphate(3-) + AMP in the intracellular. RXN66-483, encoded by MetaCyc_GH7P_337_MONOMER or MetaCyc_GH7P_3423_MONOMER.
- diphosphate(3-) + AMP + linoleoyl-CoA(4-) <=> CoA + linoleate + ATP in the intracellular. MNXR2015_i (EC 6.2.1.3), encoded by MetaCyc_GH7P_337_MONOMER or MetaCyc_GH7P_3423_MONOMER or MetaCyc_GH7P_2016_MONOMER.
- diphosphate(3-) + AMP + a 3-methyl-branched 2,3,4-saturated fatty acyl-CoA <=> CoA + ATP + a 3-methyl-branched 2,3,4-saturated fatty acid in the intracellular. MNXR64141_i (EC 6.2.1.-), encoded by MetaCyc_GH7P_337_MONOMER or MetaCyc_GH7P_3423_MONOMER.